Lactobacillus reuteri strain 117n (Tjmoutinho/Lactobacillus): Fatty acid elongation
Organism: Limosilactobacillus reuteri
13 reactions and 2 genes.
The model file names no subsystems; reactions are grouped by the subsystem or pathway that their identifiers have in BiGG, VMH, KEGG or MetaCyc, so a group may be only a fragment of its pathway.

1. (S)-3-Hydroxyhexadecanoyl-CoA:NAD+ oxidoreductase (rxn03239_c), EC 1.1.1.211, 1.1.1.35
   NAD + (S)-3-Hydroxyhexadecanoyl-CoA <=> NADH + H+ + 3-Oxopalmitoyl-CoA  (cytosol)
   Genes: 1598_._328_._peg_._96 or 1598_._328_._peg_._96

2. myristoyl-CoA:acetylCoA C-myristoyltransferase (rxn02804_c), EC 2.3.1.155, 2.3.1.16
   Acetyl-CoA + Myristoyl-CoA <=> CoA + 3-Oxopalmitoyl-CoA  (cytosol)
   Genes: 1598_._328_._peg_._853

3. Hexanoyl-CoA:acetyl-CoA C-acyltransferase (rxn03248_c), EC 2.3.1.16
   Acetyl-CoA + Hexanoyl-CoA <=> CoA + 3-Oxooctanoyl-CoA  (cytosol)
   Genes: 1598_._328_._peg_._853

4. (S)-Hydroxyoctanoyl-CoA:NAD+ oxidoreductase (rxn03246_c), EC 1.1.1.211, 1.1.1.35
   NAD + (S)-Hydroxyoctanoyl-CoA <=> NADH + H+ + 3-Oxooctanoyl-CoA  (cytosol)
   Genes: 1598_._328_._peg_._96 or 1598_._328_._peg_._96

5. (S)-3-Hydroxytetradecanoyl-CoA:NAD+ oxidoreductase (rxn06777_c), EC 1.1.1.211, 1.1.1.35
   NAD + (S)-3-Hydroxytetradecanoyl-CoA <=> NADH + H+ + 3-Oxotetradecanoyl-CoA  (cytosol)
   Genes: 1598_._328_._peg_._96 or 1598_._328_._peg_._96

6. Lauroyl-CoA:acetyl-CoA C-acyltransferase (rxn06510_c), EC 2.3.1.16
   Acetyl-CoA + Lauroyl-CoA <=> CoA + 3-Oxotetradecanoyl-CoA  (cytosol)
   Genes: 1598_._328_._peg_._853

7. (S)-Hydroxydecanoyl-CoA:NAD+ oxidoreductase (rxn03244_c), EC 1.1.1.211, 1.1.1.35
   NAD + (S)-Hydroxydecanoyl-CoA <=> NADH + H+ + 3-Oxodecanoyl-CoA  (cytosol)
   Genes: 1598_._328_._peg_._96 or 1598_._328_._peg_._96

8. Octanoyl-CoA:acetyl-CoA C-acyltransferase (rxn02680_c), EC 2.3.1.16
   Acetyl-CoA + Octanoyl-CoA <=> CoA + 3-Oxodecanoyl-CoA  (cytosol)
   Genes: 1598_._328_._peg_._853

9. Decanoyl-CoA:acetyl-CoA C-acyltransferase (rxn03243_c), EC 2.3.1.16
   Acetyl-CoA + Decanoyl-CoA <=> CoA + 3-Oxododecanoyl-CoA  (cytosol)
   Genes: 1598_._328_._peg_._853

10. (S)-3-Hydroxydodecanoyl-CoA:NAD+ oxidoreductase (rxn03242_c), EC 1.1.1.211, 1.1.1.35
   NAD + (S)-3-Hydroxydodecanoyl-CoA <=> NADH + H+ + 3-Oxododecanoyl-CoA  (cytosol)
   Genes: 1598_._328_._peg_._96 or 1598_._328_._peg_._96

11. (3S)-3-Hydroxyacyl-CoA:NAD+ oxidoreductase (rxn06037_c), EC 1.1.1.-, 1.1.1.211, 1.1.1.35
   NAD + (S)-3-Hydroxyacyl-CoA <=> NADH + H+ + 3-Oxoacyl-CoA  (cytosol)
   Genes: 1598_._328_._peg_._96

12. (S)-Hydroxyhexanoyl-CoA:NAD+ oxidoreductase (rxn03249_c), EC 1.1.1.211, 1.1.1.35
   NAD + (S)-Hydroxyhexanoyl-CoA <=> NADH + H+ + 3-Oxohexanoyl-CoA  (cytosol)
   Genes: 1598_._328_._peg_._96 or 1598_._328_._peg_._96

13. butanoyl-CoA:acetyl-CoA C-butanoyltransferase (rxn00874_c), EC 2.3.1.16, 2.3.1.9
   Acetyl-CoA + Butyryl-CoA <=> CoA + 3-Oxohexanoyl-CoA  (cytosol)
   Genes: 1598_._328_._peg_._853 or 1598_._328_._peg_._853